One carbon pool by folate in Allofournierella massiliensis
Subsystem of 1650663.0 (lanl/friendlyNets), a genome-scale metabolic model of Allofournierella massiliensis. It holds 9 reactions and 7 genes.
The model file names no subsystems; reactions are grouped by the subsystem or pathway that their identifiers have in BiGG, VMH, KEGG or MetaCyc, so a group may be only a fragment of its pathway.

reaction | equation | compartment | EC | gene rule | PMID
5-methyltetrahydrofolate:NADP+ oxidoreductase | NADP + 5-Methyltetrahydrofolate <-> NADPH + 5-10-Methylenetetrahydrofolate + H+ | cytosol | 1.5.1.20 | ACESYO_RS04385 [WP_058967181.1] | -
5,10-methylenetetrahydrofolate:NADP+ oxidoreductase | NADP + 5-10-Methylenetetrahydrofolate <-> 5-10-Methenyltetrahydrofolate + NADPH | cytosol | 1.5.1.5 | WP_058966593.1 | -
5,10-Methenyltetrahydrofolate 5-hydrolase(decyclizing) | H2O + 5-10-Methenyltetrahydrofolate <-> H+ + 10-Formyltetrahydrofolate | cytosol | 3.5.4.9 | WP_058966593.1 | -
rxn03005 | N-Formyl-GAR + 2 H+ + Tetrahydrofolate <-> GAR + H2O + 5-10-Methenyltetrahydrofolate | cytosol | 2.1.2.2 | purN [WP_058962835.1] | -
S-Aminomethyldihydrolipoylprotein:(6S)-tetrahydrofolate aminomethyltransferase (ammonia-forming) | H2O + 5-10-Methenyltetrahydrofolate <-> H+ + 5-Formyltetrahydrofolate | cytosol | 2.1.2.10 | glyA [WP_058966331.1] | -
5-Formyltetrahydrofolate cyclo-ligase (ADP-forming) | 5-Formyltetrahydrofolate + ATP -> ADP + Phosphate + 5-10-Methenyltetrahydrofolate | cytosol | 6.3.3.2 | WP_058965339.1 | -
Formate:tetrahydrofolate ligase (ADP-forming) | ATP + Formate + Tetrahydrofolate -> ADP + Phosphate + 10-Formyltetrahydrofolate | cytosol | 6.3.4.3 | WP_058963844.1 | -
5,6,7,8-Tetrahydrofolate:NADP+ oxidoreductase | NADP + Tetrahydrofolate <-> NADPH + H+ + Dihydrofolate | cytosol | 1.5.1.3 | WP_058965204.1 | -
Dihydrofolate:NADP+ oxidoreductase | Dihydrofolate + NADP <-> Folate + NADPH + H+ | cytosol | 1.5.1.3 | WP_058965204.1 | -

Genes: ACESYO_RS04385, WP_058966593.1, WP_058965339.1, WP_058963844.1, purN, glyA, WP_058965204.1